One subsystem of SRR9220490.asm1 (Gibbons-Lab/2021_microbiome_course_data), a genome-scale metabolic model of an organism or community that the file does not name: 151 reactions and 130 genes.
The model file names no subsystems; reactions are grouped by the subsystem or pathway that their identifiers have in BiGG, VMH, KEGG or MetaCyc, so a group may be only a fragment of its pathway.

reaction | equation | compartment | EC | gene rule | PMID
2',3'-cyclic-nucleotide phosphodiesterase (UMP) (periplasm) | 2',3'-Cyclic UMP + H2O -> 3 UMP + H+ | periplasm | 3.1.4.16 | k141_0_77 | -
3'-nucleotidase (UMP) (periplasm) | 3 UMP + H2O -> Phosphate + Uridine | periplasm | 3.1.3.6 | k141_0_77 or k141_115_10 | -
2',3'-cyclic-nucleotide phosphodiesterase (CMP) (periplasm) | 2',3'-Cyclic CMP + H2O -> 3 CMP + H+ | periplasm | 3.1.4.16 | k141_0_77 | -
3'-nucleotidase (CMP) (periplasm) | 3 CMP + H2O -> Cytidine + Phosphate | periplasm | 3.1.3.6 | k141_0_77 or k141_115_10 or k141_45_87 | -
2',3'-cyclic-nucleotide phosphodiesterase (AMP) (periplasm) | 2',3'-Cyclic AMP + H2O -> 3 AMP + H+ | periplasm | 3.1.4.16 | k141_0_77 | -
3'-nucleotidase (AMP) (periplasm) | 3 AMP + H2O -> Adenosine + Phosphate | periplasm | 3.1.3.6 | k141_0_77 or k141_115_10 or k141_45_87 | -
2',3'-cyclic-nucleotide phosphodiesterase (GMP) (periplasm) | 2',3'-Cyclic GMP + H2O -> Guanosine 3 phosphate + H+ | periplasm | 3.1.4.16 | k141_0_77 | -
3'-nucleotidase (GMP) (periplasm) | Guanosine 3 phosphate + H2O -> Guanosine + Phosphate | periplasm | 3.1.3.6 | k141_0_77 or k141_115_10 | -
Adenylate kinase | AMP + ATP <-> 2 ADP | cytosol | 2.7.4.3 | k141_118_86 | -
Adentylate kinase (GTP) | AMP + GTP <-> ADP + GDP | cytosol | 2.7.4.10, 2.7.4.4 | k141_118_86 | -
Adenylate cyclase | ATP -> CAMP + Diphosphate | cytosol | 4.6.1.1 | k141_104_11 or k141_120_38 | -
3',5'-cyclic-nucleotide phosphodiesterase | CAMP + H2O -> AMP + H+ | cytosol | 3.1.4.17, 3.1.4.53 | k141_14_14 or k141_154_67 | -
ADPribose diphosphatase | ADPribose + H2O -> AMP + 2 H+ + Alpha-D-Ribose 5-phosphate | cytosol | 3.6.1.13 | k141_125_54 or k141_154_69 or k141_179_140 or k141_73_40 | -
AMP nucleosidase | AMP + H2O -> Adenine + Alpha-D-Ribose 5-phosphate | cytosol | 3.2.2.4 | k141_68_70 | -
Adenine deaminase | Adenine + H2O + H+ -> Hypoxanthine + Ammonium | cytosol | 3.5.4.2 | k141_104_7 | -
Hypoxanthine dehydrogenase | H2O + Hypoxanthine + Nicotinamide adenine dinucleotide -> H+ + Nicotinamide adenine dinucleotide - reduced + Xanthine | cytosol | 1.17.1.4 | k141_51_30 or k141_51_32 or k141_51_39 or k141_51_45 or (k141_51_30 and k141_51_31) or (k141_51_30 and k141_51_32) or (k141_51_31 and k141_83_89) or (k141_51_32 and k141_51_44) or (k141_51_30 and k141_51_31 and k141_51_32) | -
Purine-nucleoside phosphorylase (Xanthosine) | Phosphate + Xanthosine <-> Alpha-D-Ribose 1-phosphate + Xanthine | cytosol | 2.4.2.-, 2.4.2.1 | k141_73_158 or k141_97_133 | -
Purine-nucleoside phosphorylase (Adenosine) | Adenosine + Phosphate <-> Adenine + Alpha-D-Ribose 1-phosphate | cytosol | 2.4.2.1 | k141_73_158 or k141_97_133 | -
Adenine phosphoribosyltransferase | Adenine + 5-Phospho-alpha-D-ribose 1-diphosphate -> AMP + Diphosphate | cytosol | 2.4.2.7, 2.4.2.8 | k141_118_81 or k141_73_16 | -
Purine-nucleoside phosphorylase (Deoxyadenosine) | Deoxyadenosine + Phosphate <-> 2-Deoxy-D-ribose 1-phosphate + Adenine | cytosol | 2.4.2.1 | k141_73_158 or k141_97_133 | -
Deoxyuridine phosphorylase | Deoxyuridine + Phosphate <-> 2-Deoxy-D-ribose 1-phosphate + Uracil | cytosol | 2.4.2.1, 2.4.2.2, 2.4.2.3, 2.4.2.4 | k141_120_67 or k141_73_158 or k141_73_160 or k141_97_133 | -
Purine-nucleoside phosphorylase (Deoxyguanosine) | Deoxyguanosine + Phosphate <-> 2-Deoxy-D-ribose 1-phosphate + Guanine | cytosol | 2.4.2.1, 2.4.2.4 | k141_73_158 or k141_97_133 | -
Purine-nucleoside phosphorylase (Deoxyinosine) | Deoxyinosine + Phosphate <-> 2-Deoxy-D-ribose 1-phosphate + Hypoxanthine | cytosol | 2.4.2.1, 2.4.2.4 | k141_73_158 or k141_97_133 | -
Thymidine phosphorylase | Phosphate + Thymidine <-> 2-Deoxy-D-ribose 1-phosphate + Thymine | cytosol | 2.4.2.2, 2.4.2.4 | k141_73_160 or k141_97_133 | -
Hypoxanthine phosphoribosyltransferase (Hypoxanthine) | Hypoxanthine + 5-Phospho-alpha-D-ribose 1-diphosphate -> IMP + Diphosphate | cytosol | 2.4.2.8 | k141_73_16 or k141_83_100 | -
5'-nucleotidase (IMP) | H2O + IMP -> Inosine + Phosphate | cytosol | 3.1.3.5, 3.1.3.99 | k141_108_10 or k141_118_92 or k141_125_56 or k141_45_87 | -
Inosine hydrolase | H2O + Inosine -> Hypoxanthine + D-Ribose | cytosol | 3.2.2.1, 3.2.2.2, 3.2.2.8 | k141_126_114 or k141_166_86 or k141_73_107 | -
Purine-nucleoside phosphorylase (Inosine) | Inosine + Phosphate <-> Hypoxanthine + Alpha-D-Ribose 1-phosphate | cytosol | 2.4.2.1, 2.4.2.15 | k141_73_158 or k141_97_133 | -
Purine-nucleoside phosphorylase (Guanosine) | Guanosine + Phosphate <-> Guanine + Alpha-D-Ribose 1-phosphate | cytosol | 2.4.2.1, 2.4.2.15 | k141_73_158 or k141_97_133 | -
Guanine deaminase | Guanine + H2O + H+ -> Ammonium + Xanthine | cytosol | 3.5.4.3 | k141_162_18 or k141_51_47 | -
Xanthine dehydrogenase | H2O + Nicotinamide adenine dinucleotide + Xanthine -> H+ + Nicotinamide adenine dinucleotide - reduced + Urate | cytosol | 1.17.1.4 | k141_51_32 or k141_51_39 or k141_51_45 or k141_83_87 or (k141_51_30 and k141_51_31) or (k141_51_30 and k141_51_32) or (k141_51_31 and k141_83_89) or (k141_51_32 and k141_51_44) or (k141_51_30 and k141_51_31 and k141_51_32) | -
Xanthine phosphoribosyltransferase | 5-Phospho-alpha-D-ribose 1-diphosphate + Xanthine -> Diphosphate + Xanthosine 5'-phosphate | cytosol | 2.4.2.22, 2.4.2.8 | k141_73_16 or k141_83_100 | -
5'-nucleotidase (XMP) | H2O + Xanthosine 5'-phosphate -> Phosphate + Xanthosine | cytosol | 3.1.3.5 | k141_0_77 or k141_108_10 or k141_118_92 or k141_45_87 | -
Xanthosine hydrolase | H2O + Xanthosine -> D-Ribose + Xanthine | cytosol | 3.2.2.1 | k141_126_114 or k141_166_86 or k141_73_107 | -
Guanine phosphoribosyltransferase | Guanine + 5-Phospho-alpha-D-ribose 1-diphosphate -> GMP + Diphosphate | cytosol | 2.4.2.22, 2.4.2.7, 2.4.2.8 | k141_118_81 or k141_73_16 or k141_83_100 | -
Guanylate kinase (GMP:ATP) | ATP + GMP <-> ADP + GDP | cytosol | 2.7.4.8 | k141_132_26 | -
5'-nucleotidase (GMP) | GMP + H2O -> Guanosine + Phosphate | cytosol | 3.1.3.5 | k141_0_208 or k141_0_77 or k141_108_10 or k141_118_92 or k141_125_56 or k141_166_98 or k141_45_87 | -
Guanosine kinase | ATP + Guanosine -> ADP + GMP + H+ | cytosol | 2.7.1.73 | k141_118_89 | -
Pyrimidine-nucleoside phosphorylase (uracil) | Phosphate + Uridine <-> Alpha-D-Ribose 1-phosphate + Uracil | cytosol | 2.4.2.2, 2.4.2.3 | k141_120_67 or k141_73_160 | -
Dihydrouracil dehydrogenase (NAD) | 5,6-dihydrouracil + Nicotinamide adenine dinucleotide <-> H+ + Nicotinamide adenine dinucleotide - reduced + Uracil | cytosol | 1.3.1.1 | k141_126_98 or k141_126_99 or (k141_126_98 and k141_126_99) | -
Pyrimidine oxygenase | H+ + Nicotinamide adenine dinucleotide - reduced + O2 + Uracil -> Nicotinamide adenine dinucleotide + Ureidoacrylate peracid | cytosol | - | k141_38_38 or (k141_38_33 and k141_38_38) | -
Peroxyureidoacrylate hydrolase | H2O + Ureidoacrylate peracid -> Carbamate + H+ + Peroxyaminoacrylate | cytosol | 3.5.1.110 | k141_38_34 | -
Carbamate deaminase | Carbamate + 2 H+ -> CO2 + Ammonium | cytosol | 3.5.1.110, 4.2.1.104 | none (spontaneous) | -
Peroxyaminoacrylate reductase | Nicotinamide adenine dinucleotide - reduced + Peroxyaminoacrylate -> 3-Aminoacrylate + H2O + Nicotinamide adenine dinucleotide | cytosol | - | k141_38_35 | -
3-aminoacrylate hydrolase | 3-Aminoacrylate + H2O + H+ -> Malonate semialdehyde + Ammonium | cytosol | 3.5.1.- | k141_38_36 | -
Uracil phosphoribosyltransferase | 5-Phospho-alpha-D-ribose 1-diphosphate + Uracil -> Diphosphate + UMP | cytosol | 2.4.2.9 | k141_97_217 | -
5'-nucleotidase (UMP) | H2O + UMP -> Phosphate + Uridine | cytosol | 3.1.3.5 | k141_0_203 or k141_0_77 or k141_108_10 or k141_118_92 or k141_166_98 or k141_45_87 | -
Uridine kinase  ATPUridine | ATP + Uridine -> ADP + H+ + UMP | cytosol | 2.7.1.213, 2.7.1.48 | k141_126_8 | -
UMP kinase | ATP + UMP <-> ADP + UDP | cytosol | 2.7.4.14, 2.7.4.22, 2.7.4.4 | k141_133_30 or k141_73_7 or k141_94_24 or (k141_133_30 and k141_94_24) | -
Uridine kinase (GTP:Uridine) | GTP + Uridine -> GDP + H+ + UMP | cytosol | 2.7.1.48 | k141_126_8 | -
Insosine kinase | ATP + Inosine -> ADP + H+ + IMP | cytosol | 2.7.1.73 | k141_118_89 | -
Ap4A synthetase | 2 ATP + H+ -> P1,P4-Bis(5'-adenosyl) tetraphosphate + Diphosphate | cytosol | 2.7.7 | k141_159_11 or k141_51_54 or k141_6_12 | -
Ap4A hydrolase | P1,P4-Bis(5'-adenosyl) tetraphosphate + H2O -> 2 ADP + 2 H+ | cytosol | 3.6.1.41 | k141_73_87 | -
ATP amine hydrolysis (spontaneous) | ATP + H2O + H+ -> ITP + Ammonium | cytosol | 3.5.4.17, 3.5.4.18 | none (spontaneous) | -
Adentylate kinase (ITP) | AMP + ITP <-> ADP + IDP | cytosol | - | k141_118_86 | -
Nucleoside-triphosphatase (ITP) | H2O + ITP -> H+ + IDP + Phosphate | cytosol | 3.6.1.5 | k141_0_28 or k141_73_143 | -
Nucleoside triphosphate pyrophosphorylase (itp) | H2O + ITP -> H+ + IMP + Diphosphate | cytosol | 3.6.1.-, 3.6.1.8, 3.6.1.9 | k141_157_17 or k141_45_125 | -
Cytosine deaminase | Cytosine + H2O + H+ -> Ammonium + Uracil | cytosol | 3.5.4.1 | k141_162_18 or k141_83_31 | -
Cytidylate kinase (CMP) | ATP + CMP <-> ADP + CDP | cytosol | 2.7.4.14, 2.7.4.25 | k141_73_7 or k141_94_24 | -
CDP phosphohydrolase | CDP + H2O -> CMP + H+ + Phosphate | cytosol | 3.6.1.5, 3.6.1.6 | k141_132_57 | -
Nucleoside-diphosphate kinase (ATP:CDP) | ATP + CDP <-> ADP + CTP | cytosol | 2.7.4.6 | k141_106_40 or k141_118_86 or k141_97_241 | -
Nucleoside-triphosphatase (CTP) | CTP + H2O -> CDP + H+ + Phosphate | cytosol | 3.6.1.15, 3.6.1.5 | k141_0_28 or k141_132_31 | -
Pyruvate kinase(4) | CDP + H+ + Phosphoenolpyruvate -> CTP + Pyruvate | cytosol | 2.7.1.40 | k141_106_40 or k141_179_43 | -
Nucleoside triphosphate pyrophosphorylase (ctp) | CTP + H2O -> CMP + H+ + Diphosphate | cytosol | 3.6.1.65, 3.6.1.8, 3.6.1.9 | k141_179_140 or k141_45_125 | -
Ribonucleoside triphosphate reductase  CTP | CTP + Reduced thioredoxin -> DCTP + H2O + Oxidized thioredoxin | cytosol | 1.17.4.2 | k141_0_102 or k141_120_16 | -
DCTP deaminase | DCTP + H2O + H+ -> DUTP + Ammonium | cytosol | 3.5.4.13 | k141_126_7 | -
DUTP diphosphatase | DUTP + H2O -> DUMP + H+ + Diphosphate | cytosol | 3.6.1.-, 3.6.1.23, 3.6.1.9 | k141_132_34 or k141_45_125 or k141_97_1 | -
5'-nucleotidase (dUMP) | DUMP + H2O -> Deoxyuridine + Phosphate | cytosol | 3.1.3.5, 3.1.3.89 | k141_0_203 or k141_0_208 or k141_0_77 or k141_45_87 or k141_97_39 | -
Deoxyuridine kinase (ATP:Deoxyuridine) | ATP + Deoxyuridine -> ADP + DUMP + H+ | cytosol | 2.7.1.145, 2.7.1.21 | k141_70_59 | -
Thymidylate synthase | DUMP + 5,10-Methylenetetrahydrofolate -> 7,8-Dihydrofolate + DTMP | cytosol | 2.1.1.45 | k141_45_166 | -
DTMP kinase | ATP + DTMP <-> ADP + DTDP | cytosol | 2.7.4.12, 2.7.4.13, 2.7.4.9 | k141_13_55 | -
Nucleoside-diphosphate kinase (ATP:dTDP) | ATP + DTDP <-> ADP + DTTP | cytosol | 2.7.4.6 | k141_118_86 or k141_97_241 | -
Nucleoside triphosphate pyrophosphorylase (dttp) | DTTP + H2O -> DTMP + H+ + Diphosphate | cytosol | 3.6.1.19, 3.6.1.9 | k141_154_267 or k141_45_125 or k141_97_1 | -
5'-nucleotidase (dTMP) | DTMP + H2O -> Phosphate + Thymidine | cytosol | 3.1.3.35, 3.1.3.5, 3.1.3.89 | k141_0_203 or k141_0_208 or k141_0_77 or k141_108_10 or k141_45_87 or k141_97_39 | -
Thymidine kinase (ATP:thymidine) | ATP + Thymidine -> ADP + DTMP + H+ | cytosol | 2.7.1.145, 2.7.1.21 | k141_70_59 | -
RE2954 | DTDP + H+ + Phosphoenolpyruvate -> DTTP + Pyruvate | cytosol | - | k141_179_43 | -
Uridylate kinase (dUMP) | ATP + DUMP <-> ADP + DUDP | cytosol | 2.7.4.13, 2.7.4.4, 2.7.4.9 | k141_133_30 or k141_13_55 or k141_94_24 | -
Nucleoside-diphosphate kinase (ATP:dUDP) | ATP + DUDP <-> ADP + DUTP | cytosol | 2.7.4.6 | k141_118_86 or k141_97_241 | -
Nucleoside-diphosphate kinase (ATP:dCDP) | ATP + DCDP <-> ADP + DCTP | cytosol | 2.7.4.6 | k141_118_86 or k141_97_241 | -
Nucleoside triphosphate pyrophosphorylase (dctp) | DCTP + H2O -> DCMP + H+ + Diphosphate | cytosol | 3.6.1.12, 3.6.1.65, 3.6.1.9 | k141_179_140 or k141_45_125 or k141_97_1 | -
Cytidylate kinase (dCMP) | ATP + DCMP <-> ADP + DCDP | cytosol | 2.7.4.13, 2.7.4.14, 2.7.4.25 | k141_94_24 | -
5'-nucleotidase (dCMP) | DCMP + H2O -> Deoxycytidine + Phosphate | cytosol | 3.1.3.5, 3.1.3.89 | k141_0_208 or k141_0_77 or k141_108_10 or k141_45_87 or k141_97_39 | -
Deoxycytidine deaminase | Deoxycytidine + H2O + H+ -> Deoxyuridine + Ammonium | cytosol | 3.5.4.5 | k141_126_95 | -
Ribonucleoside-triphosphate reductase (CTP) (flavodoxin) | CTP + Flavodoxin (reduced) - obsolete -> DCTP + Flavodoxin (oxidized) - obsolete + H2O | cytosol | - | (k141_0_102 and k141_166_107) or (k141_0_102 and k141_51_59) or (k141_0_101 and k141_0_102 and k141_101_76 and k141_166_107) or (k141_0_101 and k141_0_102 and k141_101_76 and k141_51_59) | -
Ribonucleoside-diphosphate reductase (CDP) | CDP + Reduced thioredoxin -> DCDP + H2O + Oxidized thioredoxin | cytosol | 1.17.4.1 | k141_120_16 or k141_162_41 or (k141_120_16 and k141_126_184) or (k141_122_24 and k141_126_184) or (k141_126_184 and k141_126_185) or (k141_126_184 and k141_162_41) or (k141_45_21 and k141_45_22) or (k141_120_16 and k141_126_184 and k141_126_185) or (k141_126_184 and k141_126_185 and k141_162_41) or (k141_45_20 and k141_45_21 and k141_45_22) | -
Ribonucleoside-diphosphate reductase (CDP) (glutaredoxin) | CDP + Glutaredoxin (reduced) -> DCDP + Glutaredoxin (oxidized) + H2O | cytosol | - | k141_106_61 or (k141_106_61 and k141_45_21 and k141_45_22) or (k141_132_61 and k141_45_21 and k141_45_22) or (k141_13_88 and k141_45_21 and k141_45_22) or (k141_45_21 and k141_45_22 and k141_94_83) | -
Diguanylate cyclase | 2 GTP -> Cyclic diguanosine monophosphate + 2 Diphosphate | cytosol | - | k141_106_144 or k141_106_164 or k141_106_171 or k141_106_172 or k141_115_8 or k141_126_9 or k141_136_56 or k141_136_8 or k141_14_15 or k141_179_107 or k141_179_114 or k141_179_115 or k141_38_19 or k141_68_48 | -
GTP diphosphohydrolase | GTP + 2 H2O -> GMP + 2 H+ + 2 Phosphate | cytosol | 3.6.1.5 | k141_132_24 | -
GTP amine hydrolysis (spontaneous) | GTP + H2O + H+ -> Ammonium + XTP | cytosol | - | none (spontaneous) | -
Nucleoside triphosphate pyrophosphorylase (xtp) | H2O + XTP -> H+ + Diphosphate + Xanthosine 5'-phosphate | cytosol | 3.6.1.-, 3.6.1.66 | k141_157_17 or k141_45_125 | -
Guanylate cyclase | GTP -> 3',5'-Cyclic GMP + Diphosphate | cytosol | 4.6.1.1, 4.6.1.2 | k141_136_56 or k141_136_8 or k141_16_11 or k141_26_2 | -
3',5'-cyclic-nucleotide phosphodiesterase | 3',5'-Cyclic GMP + H2O -> GMP + H+ | cytosol | 3.1.4.17, 3.1.4.35 | k141_126_9 or k141_136_56 or k141_13_6 or k141_14_14 | -
Linear diguanylate phosphodiesterase | 5-Phosphoguanylyl(3->5)guanosine + H2O -> 2 GMP + H+ | cytosol | - | k141_136_56 | -
Nucleoside diphosphatase  GDP | GDP + H2O -> GMP + H+ + Phosphate | cytosol | 3.6.1.42, 3.6.1.5, 3.6.1.6 | k141_132_57 or k141_13_18 | -
Nucleoside diphosphatase  UDP | H2O + UDP -> H+ + Phosphate + UMP | cytosol | 3.1.3.2, 3.6.1.5, 3.6.1.6, 3.6.1.9 | k141_132_57 | -
Nucleoside-diphosphate kinase (ATP:GDP) | ATP + GDP <-> ADP + GTP | cytosol | 2.7.4.6 | k141_106_40 or k141_118_86 or k141_97_241 | -
Nucleoside-diphosphate kinase (ATP:UDP) | ATP + UDP <-> ADP + UTP | cytosol | 2.7.4.6 | k141_118_86 or k141_97_241 | -
Nucleoside triphosphate pyrophosphorylase (utp) | H2O + UTP -> H+ + Diphosphate + UMP | cytosol | 3.6.1.8, 3.6.1.9 | k141_154_267 or k141_45_125 | -
Ribonucleoside triphosphate reductase  UTP | Reduced thioredoxin + UTP -> DUTP + H2O + Oxidized thioredoxin | cytosol | 1.17.4.2 | k141_0_102 or k141_120_16 | -
Ribonucleoside-triphosphate reductase (UTP) (flavodoxin) | Flavodoxin (reduced) - obsolete + UTP -> DUTP + Flavodoxin (oxidized) - obsolete + H2O | cytosol | - | (k141_0_102 and k141_166_107) or (k141_0_102 and k141_51_59) or (k141_0_101 and k141_0_102 and k141_101_76 and k141_166_107) or (k141_0_101 and k141_0_102 and k141_101_76 and k141_51_59) | -
Nicotinate-nucleotide adenylyltransferase | ATP + H+ + Nicotinate D-ribonucleotide <-> Deamino-NAD+ + Diphosphate | cytosol | 2.7.7.1, 2.7.7.18 | k141_166_81 | -
5'-nucleotidase (XMP) | H2O + Xanthosine 5'-phosphate -> Phosphate + Xanthosine | periplasm | 3.1.3.5 | k141_118_92 or k141_159_83 | -
5'-nucleotidase (IMP) | H2O + IMP -> Inosine + Phosphate | periplasm | 3.1.3.5, 3.1.3.99 | k141_118_92 or k141_159_83 | -
5'-nucleotidase (dIMP) (periplasm) | DIMP C10H12N4O7P + H2O -> Deoxyinosine + Phosphate | periplasm | - | k141_118_92 or k141_159_83 | -
5'-nucleotidase (dUMP) | DUMP + H2O -> Deoxyuridine + Phosphate | periplasm | 3.1.3.5, 3.1.3.89 | k141_118_92 or k141_159_83 | -
5'-nucleotidase (UMP) | H2O + UMP -> Phosphate + Uridine | periplasm | 3.1.3.5 | k141_115_10 or k141_118_92 or k141_159_83 | -
5'-nucleotidase (dCMP) | DCMP + H2O -> Deoxycytidine + Phosphate | periplasm | 3.1.3.5, 3.1.3.89 | k141_118_92 or k141_159_83 | -
5'-nucleotidase (CMP) | CMP + H2O -> Cytidine + Phosphate | cytosol | 3.1.3.5, 3.1.3.91 | k141_0_77 or k141_108_10 or k141_118_92 or k141_166_98 or k141_45_87 | -
Cytidine deaminase | Cytidine + H2O + H+ -> Ammonium + Uridine | cytosol | 3.5.4.5 | k141_126_95 | -
ATP:cytidine 5'-phosphotransferase | ATP + Cytidine -> ADP + CMP + H+ | cytosol | 2.7.1.213, 2.7.1.48 | k141_126_8 | -
Cytidine kinase (GTP) | Cytidine + GTP -> CMP + GDP + H+ | cytosol | 2.7.1.213, 2.7.1.48 | k141_126_8 | -
5'-nucleotidase (CMP) | CMP + H2O -> Cytidine + Phosphate | periplasm | 3.1.3.5, 3.1.3.91 | k141_115_10 or k141_118_92 or k141_159_83 | -
5'-nucleotidase (dTMP) | DTMP + H2O -> Phosphate + Thymidine | periplasm | 3.1.3.35, 3.1.3.5, 3.1.3.89 | k141_118_92 or k141_159_83 | -
5'-nucleotidase (dAMP) | DAMP + H2O -> Deoxyadenosine + Phosphate | periplasm | 3.1.3.5, 3.1.3.89 | k141_118_92 or k141_159_83 | -
5'-nucleotidase (AMP) | AMP + H2O -> Adenosine + Phosphate | cytosol | 3.1.3.5 | k141_0_208 or k141_0_77 or k141_108_10 or k141_118_92 or k141_125_56 or k141_166_98 or k141_45_87 | -
Adenosine deaminase | Adenosine + H2O + H+ -> Inosine + Ammonium | cytosol | 3.5.4.4 | k141_106_93 or k141_162_18 | -
Adenosine kinase | Adenosine + ATP -> ADP + AMP + H+ | cytosol | 2.7.1.20, 2.7.1.74 | k141_118_86 or k141_179_128 or k141_97_96 | -
5'-nucleotidase (AMP) | AMP + H2O -> Adenosine + Phosphate | periplasm | 3.1.3.5 | k141_115_10 or k141_118_92 or k141_159_83 | -
5'-nucleotidase (dGMP) | DGMP + H2O -> Deoxyguanosine + Phosphate | periplasm | 3.1.3.5, 3.1.3.89 | k141_118_92 or k141_159_83 | -
5'-nucleotidase (GMP) | GMP + H2O -> Guanosine + Phosphate | periplasm | 3.1.3.5 | k141_115_10 or k141_118_92 or k141_159_83 | -
Nucleoside-triphosphatase (GTP) | GTP + H2O -> GDP + H+ + Phosphate | cytosol | 3.6.1.15, 3.6.1.5, 3.6.5.1, 3.6.5.2, 3.6.5.3, 3.6.5.4, 3.6.5.5, 3.6.5.6 | k141_0_172 or k141_0_28 or k141_0_37 or k141_125_2 or k141_126_126 or k141_142_3 or k141_45_70 or k141_51_79 or (k141_125_2 and k141_157_17 and k141_22_1) | -
Nucleoside-triphosphatase (GTP) (periplasm) | GTP + H2O -> GDP + H+ + Phosphate | periplasm | 3.6.1.15, 3.6.1.5, 3.6.5.1, 3.6.5.2, 3.6.5.3, 3.6.5.4, 3.6.5.5, 3.6.5.6 | k141_38_56 | -
Nucleoside triphosphate pyrophosphorylase (gtp) | GTP + H2O -> GMP + H+ + Diphosphate | cytosol | 3.6.1.-, 3.6.1.8, 3.6.1.9 | k141_45_125 or k141_73_40 or (k141_45_21 and k141_45_22) | -
Nucleoside triphosphate pyrophosphorylase (atp) | ATP + H2O -> AMP + H+ + Diphosphate | cytosol | 3.6.1.8, 3.6.1.9 | k141_45_125 or k141_94_29 | -
Nucleoside triphosphate tripolyhydrolase | GTP + H2O -> Guanosine + Inorganic triphosphate | cytosol | - | k141_133_21 | -
Pyruvate kinase(2) | H+ + Phosphoenolpyruvate + UDP -> Pyruvate + UTP | cytosol | 2.7.1.40 | k141_106_40 or k141_179_43 | -
Pyruvate kinase(3) | GDP + H+ + Phosphoenolpyruvate -> GTP + Pyruvate | cytosol | 2.7.1.40 | k141_106_40 or k141_179_43 | -
Ribonucleoside-diphosphate reductase (ADP) | ADP + Reduced thioredoxin -> DADP + H2O + Oxidized thioredoxin | cytosol | 1.17.4.1 | k141_120_16 or k141_162_41 or (k141_120_16 and k141_126_184) or (k141_122_24 and k141_126_184) or (k141_126_184 and k141_126_185) or (k141_126_184 and k141_162_41) or (k141_45_21 and k141_45_22) or (k141_120_16 and k141_126_184 and k141_126_185) or (k141_126_184 and k141_126_185 and k141_162_41) or (k141_45_20 and k141_45_21 and k141_45_22) | -
Deoxyadenylate kinase | ATP + DAMP <-> ADP + DADP | cytosol | 2.7.4.11, 2.7.4.13, 2.7.4.3 | k141_118_86 | -
Nucleoside-diphosphate kinase (ATP:dADP) | ATP + DADP <-> ADP + DATP | cytosol | 2.7.4.6 | k141_118_86 or k141_97_241 | -
DATP amine hydrolysis (spontaneous) | DATP + H2O + H+ -> DITP(4-) + Ammonium | cytosol | - | none (spontaneous) | -
Nucleoside-triphosphatase (dITP) | DITP(4-) + H2O -> DIDP; 2'-deoxyinosine-5'-diphosphate(3-) + H+ + Phosphate | cytosol | - | k141_157_17 or k141_73_143 | -
Nucleoside triphosphate pyrophosphorylase (ditp) | DITP(4-) + H2O -> DIMP C10H12N4O7P + H+ + Diphosphate | cytosol | 3.6.1.-, 3.6.1.66 | k141_157_17 or k141_45_125 | -
5'-nucleotidase (dIMP) | DIMP C10H12N4O7P + H2O -> Deoxyinosine + Phosphate | cytosol | - | k141_0_208 or k141_125_56 or k141_45_87 or k141_97_39 | -
Nucleoside triphosphate pyrophosphorylase (datp) | DATP + H2O -> DAMP + H+ + Diphosphate | cytosol | 3.6.1.19, 3.6.1.9 | k141_179_32 or k141_45_125 | -
5'-nucleotidase (dAMP) | DAMP + H2O -> Deoxyadenosine + Phosphate | cytosol | 3.1.3.5, 3.1.3.89 | k141_0_208 or k141_0_77 or k141_108_10 or k141_45_87 or k141_97_39 | -
Deoxyadenosine deaminase | Deoxyadenosine + H2O + H+ -> Deoxyinosine + Ammonium | cytosol | 3.5.4.4 | k141_106_93 or k141_162_18 | -
Ribonucleoside-diphosphate reductase (ADP) (glutaredoxin) | ADP + Glutaredoxin (reduced) -> DADP + Glutaredoxin (oxidized) + H2O | cytosol | - | k141_106_61 or (k141_106_61 and k141_45_21 and k141_45_22) or (k141_132_61 and k141_45_21 and k141_45_22) or (k141_13_88 and k141_45_21 and k141_45_22) or (k141_45_21 and k141_45_22 and k141_94_83) | -
Ribonucleoside-diphosphate reductase (GDP) | GDP + Reduced thioredoxin -> DGDP + H2O + Oxidized thioredoxin | cytosol | 1.17.4.1 | k141_120_16 or k141_162_41 or (k141_120_16 and k141_126_184) or (k141_122_24 and k141_126_184) or (k141_126_184 and k141_126_185) or (k141_126_184 and k141_162_41) or (k141_45_21 and k141_45_22) or (k141_120_16 and k141_126_184 and k141_126_185) or (k141_126_184 and k141_126_185 and k141_162_41) or (k141_45_20 and k141_45_21 and k141_45_22) | -
Deoxyguanylate kinase (dGMP:ATP) | ATP + DGMP <-> ADP + DGDP | cytosol | 2.7.4.12, 2.7.4.13, 2.7.4.8 | k141_132_26 | -
Nucleoside-diphosphate kinase (ATP:dGDP) | ATP + DGDP <-> ADP + DGTP | cytosol | 2.7.4.6 | k141_118_86 or k141_97_241 | -
Nucleoside triphosphate pyrophosphorylase (dgtp) | DGTP + H2O -> DGMP + H+ + Diphosphate | cytosol | 3.6.1.-, 3.6.1.19, 3.6.1.9 | k141_45_125 or k141_73_40 | -
5'-nucleotidase (dGMP) | DGMP + H2O -> Deoxyguanosine + Phosphate | cytosol | 3.1.3.5, 3.1.3.89 | k141_0_208 or k141_0_77 or k141_108_10 or k141_125_56 or k141_45_87 or k141_97_39 | -
Nucleoside triphosphate tripolyhydrolase | DGTP + H2O -> Deoxyguanosine + Inorganic triphosphate | cytosol | 3.1.5.1 | k141_133_21 | -
Ribonucleoside-diphosphate reductase (GDP) (glutaredoxin) | GDP + Glutaredoxin (reduced) -> DGDP + Glutaredoxin (oxidized) + H2O | cytosol | - | k141_106_61 or (k141_106_61 and k141_45_21 and k141_45_22) or (k141_132_61 and k141_45_21 and k141_45_22) or (k141_13_88 and k141_45_21 and k141_45_22) or (k141_45_21 and k141_45_22 and k141_94_83) | -
Ribonucleoside-diphosphate reductase (UDP) | Reduced thioredoxin + UDP -> DUDP + H2O + Oxidized thioredoxin | cytosol | 1.17.4.1 | k141_120_16 or k141_162_41 or k141_45_125 or (k141_120_16 and k141_126_184) or (k141_122_24 and k141_126_184) or (k141_126_184 and k141_126_185) or (k141_126_184 and k141_162_41) or (k141_45_21 and k141_45_22) or (k141_120_16 and k141_126_184 and k141_126_185) or (k141_126_184 and k141_126_185 and k141_162_41) or (k141_45_20 and k141_45_21 and k141_45_22) | -
Ribonucleoside-diphosphate reductase (UDP) (glutaredoxin) | Glutaredoxin (reduced) + UDP -> DUDP + Glutaredoxin (oxidized) + H2O | cytosol | - | k141_106_61 or (k141_106_61 and k141_45_21 and k141_45_22) or (k141_132_61 and k141_45_21 and k141_45_22) or (k141_13_88 and k141_45_21 and k141_45_22) or (k141_45_21 and k141_45_22 and k141_94_83) | -
Ribonucleoside triphosphate reductase  ATP | ATP + Reduced thioredoxin -> DATP + H2O + Oxidized thioredoxin | cytosol | 1.17.4.2 | k141_0_102 or k141_120_16 | -
Ribonucleoside-triphosphate reductase (ATP) (flavodoxin) | ATP + Flavodoxin (reduced) - obsolete -> DATP + Flavodoxin (oxidized) - obsolete + H2O | cytosol | - | (k141_0_102 and k141_166_107) or (k141_0_102 and k141_51_59) or (k141_0_101 and k141_0_102 and k141_101_76 and k141_166_107) or (k141_0_101 and k141_0_102 and k141_101_76 and k141_51_59) | -
Ribonucleoside triphosphate reductase  GTP | GTP + Reduced thioredoxin -> DGTP + H2O + Oxidized thioredoxin | cytosol | 1.17.4.2 | k141_0_102 or k141_120_16 | -
Ribonucleoside-triphosphate reductase (GTP) (flavodoxin) | Flavodoxin (reduced) - obsolete + GTP -> DGTP + Flavodoxin (oxidized) - obsolete + H2O | cytosol | - | (k141_0_102 and k141_166_107) or (k141_0_102 and k141_51_59) or (k141_0_101 and k141_0_102 and k141_101_76 and k141_166_107) or (k141_0_101 and k141_0_102 and k141_101_76 and k141_51_59) | -

Subsystem: Nucleotide Salvage Pathway